Ribosome - Francisella tularensis subsp. tularensis TI0902
KEGG pathway ftt03010
Organism: Francisella tularensis subsp. tularensis TI0902 (Prokaryotes > Bacteria > other Gammaproteobacteria > Francisella)
Derived from the reference map by orthology, which does not show that the pathway is active here.
Class: Genetic Information Processing > Translation

Genes:
FTV_r04: small subunit ribosomal RNA [K01977]
FTV_r07: small subunit ribosomal RNA [K01977]
FTV_r10: small subunit ribosomal RNA [K01977]
FTV_r03: large subunit ribosomal RNA [K01980]
FTV_r06: large subunit ribosomal RNA [K01980]
FTV_r09: large subunit ribosomal RNA [K01980]
FTV_r01: 5S ribosomal RNA [K01985]
FTV_r02: 5S ribosomal RNA [K01985]
FTV_r05: 5S ribosomal RNA [K01985]
FTV_r08: 5S ribosomal RNA [K01985]
rpsA (FTV_0172): SSU ribosomal protein S1p [K02945]
rpsB (FTV_0291): SSU ribosomal protein S2p (SAe) [K02967]
rpsC (FTV_0309): SSU ribosomal protein S3p (S3e) [K02982]
rpsD (FTV_0326): SSU ribosomal protein S4p (S9e) [K02986]
rpsE (FTV_0319): SSU ribosomal protein S5p (S2e) [K02988]
rpsF (FTV_1016): SSU ribosomal protein S6p [K02990]
rpsG (FTV_0300): SSU ribosomal protein S7p (S5e) [K02992]
rpsH (FTV_0316): SSU ribosomal protein S8p (S15Ae) [K02994]
rpsI (FTV_1217): SSU ribosomal protein S9p (S16e) [K02996]
rpsJ (FTV_0302): SSU ribosomal protein S10p (S20e) [K02946]
rpsK (FTV_0325): SSU ribosomal protein S11p (S14e) [K02948]
rpsL (FTV_0299): SSU ribosomal protein S12p (S23e) [K02950]
rpsM (FTV_0324): SSU ribosomal protein S13p (S18e) [K02952]
rpsN (FTV_0315): SSU ribosomal protein S14p (S29e) [K02954]
rpsO (FTV_0656): SSU ribosomal protein S15p (S13e) [K02956]
rpsP (FTV_0141): SSU ribosomal protein S16p [K02959]
rpsQ (FTV_0311): SSU ribosomal protein S17p (S11e) [K02961]
rpsR (FTV_1015): SSU ribosomal protein S18p [K02963]
rpsS (FTV_0307): SSU ribosomal protein S19p (S15e) [K02965]
rpsT (FTV_1598): SSU ribosomal protein S20p [K02968]
rpsU1 (FTV_0361): 30S ribosomal protein S21 [K02970]
rpsU2 (FTV_0711): 30S ribosomal protein S21 [K02970]
rpsU3 (FTV_0994): SSU ribosomal protein S21p [K02970]
rplA (FTV_0132): LSU ribosomal protein L1p (L10Ae) [K02863]
rplB (FTV_0306): LSU ribosomal protein L2p (L8e) [K02886]
rplC (FTV_0303): LSU ribosomal protein L3p (L3e) [K02906]
rplD (FTV_0304): LSU ribosomal protein L4p (L1e) [K02926]
rplE (FTV_0314): LSU ribosomal protein L5p (L11e) [K02931]
rplF (FTV_0317): LSU ribosomal protein L6p (L9e) [K02933]
rplI (FTV_1014): LSU ribosomal protein L9p [K02939]
rplJ (FTV_0133): LSU ribosomal protein L10p (P0) [K02864]
rplK (FTV_0131): LSU ribosomal protein L11p (L12e) [K02867]
rplL (FTV_0134): LSU ribosomal protein L7 [K02935]
rplM (FTV_1216): LSU ribosomal protein L13p (L13Ae) [K02871]
rplN (FTV_0312): LSU ribosomal protein L14p (L23e) [K02874]
rplO (FTV_0321): LSU ribosomal protein L15p (L27Ae) [K02876]
rplP (FTV_0310): LSU ribosomal protein L16p (L10e) [K02878]
rplQ (FTV_0328): LSU ribosomal protein L17p [K02879]
rplR (FTV_0318): LSU ribosomal protein L18p (L5e) [K02881]
rplS (FTV_0144): LSU ribosomal protein L19p [K02884]
rplT (FTV_0774): LSU ribosomal protein L20p [K02887]
rplU (FTV_0729): LSU ribosomal protein L21p [K02888]
rplV (FTV_0308): LSU ribosomal protein L22p (L17e) [K02890]
rplW (FTV_0305): LSU ribosomal protein L23p (L23Ae) [K02892]
rplX (FTV_0313): LSU ribosomal protein L24p (L26e) [K02895]
rplY (FTV_0634): LSU ribosomal protein L25p [K02897]
rpmA (FTV_0730): LSU ribosomal protein L27p [K02899]
rpmB (FTV_1526): LSU ribosomal protein L28p [K02902]
rpmD (FTV_0320): LSU ribosomal protein L30p (L7e) [K02907]
rpmE (FTV_0339): LSU ribosomal protein L31p [K02909]
rpmF (FTV_1311): LSU ribosomal protein L32p [K02911]
rpmG (FTV_1527): LSU ribosomal protein L33p [K02913]
rpmI (FTV_0773): LSU ribosomal protein L35p [K02916]
rpmJ (FTV_0323): LSU ribosomal protein L36p [K02919]
